One subsystem of EMBL GEMs Pseudomonas alcaligenes NEB 585, a genome-scale metabolic model of Pseudomonas alcaligenes NEB 585: 126 reactions and 127 genes.
The model file names no subsystems; reactions are grouped by the subsystem or pathway that their identifiers have in BiGG, VMH, KEGG or MetaCyc, so a group may be only a fragment of its pathway.

1. 4-aminobenzoate synthase, EC 4.1.3.38
   4-amino-4-deoxychorismate => 4-Aminobenzoate + H+ + Pyruvate  (cytosol)
   Genes: WP_061904694.1 or WP_061904695.1

2. 1-deoxy-D-xylulose 5-phosphate synthase, EC 2.2.1.7
   Glyceraldehyde 3-phosphate + H+ + Pyruvate => CO2 + 1-deoxy-D-xylulose 5-phosphate  (cytosol)
   Genes: WP_061905484.1

3. 1-deoxy-D-xylulose reductoisomerase, EC 1.1.1.267
   1-deoxy-D-xylulose 5-phosphate + H+ + NADPH => 2-C-methyl-D-erythritol 4-phosphate + NADP+  (cytosol)
   Genes: WP_061905658.1

4. 2-C-methyl-D-erythritol 4-phosphate cytidylyltransferase, EC 2.7.7.60
   2-C-methyl-D-erythritol 4-phosphate + CTP + H+ => 4-(cytidine 5'-diphospho)-2-C-methyl-D-erythritol + Diphosphate  (cytosol)
   Genes: WP_061903645.1

5. 4-(cytidine 5'-diphospho)-2-C-methyl-D-erythritol kinase, EC 2.7.1.148
   4-(cytidine 5'-diphospho)-2-C-methyl-D-erythritol + ATP => 2-phospho-4-(cytidine 5'-diphospho)-2-C-methyl-D-erythritol + ADP + H+  (cytosol)
   Genes: WP_061903463.1

6. 2-C-methyl-D-erythritol 2,4-cyclodiphosphate synthase, EC 4.6.1.12
   2-phospho-4-(cytidine 5'-diphospho)-2-C-methyl-D-erythritol => 2-C-methyl-D-erythritol 2,4-cyclodiphosphate + CMP  (cytosol)
   Genes: WP_061905131.1

7. 2C-methyl-D-erythritol 2,4 cyclodiphosphate dehydratase
   2-C-methyl-D-erythritol 2,4-cyclodiphosphate + NADH => 1-hydroxy-2-methyl-2-(E)-butenyl 4-diphosphate + H2O + NAD+  (cytosol)
   Genes: WP_061903496.1

8. 1-hydroxy-2-methyl-2-(E)-butenyl 4-diphosphate reductase (dmpp), EC 1.17.1.2
   H+ + 1-hydroxy-2-methyl-2-(E)-butenyl 4-diphosphate + NADH => Dimethylallyl diphosphate + H2O + NAD+  (cytosol)
   Genes: WP_021702347.1

9. Dimethylallyltranstransferase, EC 2.5.1.1
   Dimethylallyl diphosphate + Isopentenyl diphosphate => Geranyl diphosphate + Diphosphate  (cytosol)
   Genes: WP_061905480.1

10. Geranyltranstransferase, EC 2.5.1.10
   Geranyl diphosphate + Isopentenyl diphosphate => Farnesyl diphosphate + Diphosphate  (cytosol)
   Genes: WP_061905480.1

11. Heme O synthase, EC 2.5.1.-
   Farnesyl diphosphate + H2O + Protoheme => Heme O + Diphosphate  (cytosol)
   Genes: WP_021700885.1

12. Octaprenyl pyrophosphate synthase, EC 2.5.1.90
   Farnesyl diphosphate + 5 Isopentenyl diphosphate => All-trans-Octaprenyl diphosphate + 5 Diphosphate  (cytosol)
   Genes: WP_061905405.1

13. 1,4-dihydroxy-2-naphthoate octaprenyltransferase
   1,4-Dihydroxy-2-naphthoate + All-trans-Octaprenyl diphosphate => 2-Demethylmenaquinone 8 + CO2 + H+ + Diphosphate  (cytosol)

14. S-adenosylmethione:2-demethylmenaquinone methyltransferase
   2-Demethylmenaquinone 8 + S-Adenosyl-L-methionine => S-Adenosyl-L-homocysteine + H+ + Menaquinone 8  (cytosol)
   Genes: WP_021698854.1 or WP_021699859.1

15. Hydroxybenzoate octaprenyltransferase, EC 2.5.1.39
   4-Hydroxybenzoate + All-trans-Octaprenyl diphosphate => 3-Octaprenyl-4-hydroxybenzoate + Diphosphate  (cytosol)
   Genes: WP_061902708.1

16. Octaprenyl-hydroxybenzoate decarboxylase, EC 4.1.1.98
   3-Octaprenyl-4-hydroxybenzoate + H+ => 2-Octaprenylphenol + CO2  (cytosol)
   Genes: WP_061903020.1

17. 2-Octaprenylphenol hydroxylase
   2-Octaprenylphenol + 0.5 O2 => 2-Octaprenyl-6-hydroxyphenol  (cytosol)
   Genes: WP_061903191.1

18. Undecaprenyl diphosphate synthase, EC 2.5.1, 2.5.1.31, 2.5.1.
   Farnesyl diphosphate + 8 Isopentenyl diphosphate => 8 Diphosphate + Undecaprenyl diphosphate  (cytosol)
   Genes: WP_021701223.1

19. Isopentenyl-diphosphate D-isomerase, EC 5.3.3.2
   Isopentenyl diphosphate <=> Dimethylallyl diphosphate  (cytosol)
   Genes: WP_061903513.1

20. 1-hydroxy-2-methyl-2-(E)-butenyl 4-diphosphate reductase (ipdp), EC 1.17.1.2
   H+ + 1-hydroxy-2-methyl-2-(E)-butenyl 4-diphosphate + NADH => H2O + Isopentenyl diphosphate + NAD+  (cytosol)
   Genes: WP_021702347.1 or WP_061905397.1

21. Pyridoxine 5'-phosphate synthase
   1-deoxy-D-xylulose 5-phosphate + NAD+ + O-Phospho-4-hydroxy-L-threonine => CO2 + H+ + 2 H2O + NADH + Pyridoxine 5'-phosphate + Phosphate  (cytosol)
   Genes: WP_061903770.1 and WP_061905552.1

22. Pyridoxine 5'-phosphate oxidase, EC 1.4.3.5
   O2 + Pyridoxine 5'-phosphate => Hydrogen peroxide + Pyridoxal 5'-phosphate  (cytosol)
   Genes: WP_061903917.1

23. Thiazole phosphate synthesis
   ATP + L-Cysteine + 1-deoxy-D-xylulose 5-phosphate + L-Tyrosine => 4-Methyl-5-(2-phosphoethyl)-thiazole + L-Alanine + AMP + CO2 + H+ + H2O + Diphosphate + 4-Hydroxy-benzyl alcohol  (cytosol)
   Genes: WP_061905490.1 or WP_061905600.1

24. Thiamine-phosphate diphosphorylase, EC 2.5.1.3
   2-Methyl-4-amino-5-hydroxymethylpyrimidine diphosphate + 4-Methyl-5-(2-phosphoethyl)-thiazole + H+ => Diphosphate + Thiamin monophosphate  (cytosol)
   Genes: WP_061903343.1

25. Thiamine-phosphate kinase, EC 2.7.4.16
   ATP + Thiamin monophosphate => ADP + Thiamine diphosphate  (cytosol)
   Genes: WP_061903116.1 or WP_061905490.1

26. Thiamin pyrophosphatase, EC 3.6.1.15
   H2O + Thiamine diphosphate => H+ + Phosphate + Thiamin monophosphate  (cytosol)
   Genes: WP_021700243.1

27. Acidphosphatase, EC 3.1.3.2
   2 H2O + Thiamine diphosphate => H+ + 2 Phosphate + Thiamin  (cytosol)

28. S-adenosylmethione:2-demthylmenaquinole methyltransferase (menaquinone 8), EC 2.1.1.163
   2-Demethylmenaquinol 8 + S-Adenosyl-L-methionine => S-Adenosyl-L-homocysteine + H+ + Menaquinol 8  (cytosol)
   Genes: WP_021698854.1 or WP_061903316.1

29. 4-amino-2-methyl-5-phosphomethylpyrimidine synthetase
   5-amino-1-(5-phospho-D-ribosyl)imidazole + H2O + NAD+ => 4-Amino-2-methyl-5-phosphomethylpyrimidine + 2 Formate + 3 H+ + NADH  (cytosol)
   Genes: WP_061905459.1

30. Phosphomethylpyrimidine kinase, EC 2.7.4.7
   4-Amino-2-methyl-5-phosphomethylpyrimidine + ATP => 2-Methyl-4-amino-5-hydroxymethylpyrimidine diphosphate + ADP  (cytosol)
   Genes: WP_021701870.1 or WP_061903343.1

31. 2-Methyl-4-amino-5-hydroxymethylpyrimidine diphosphatase
   2-Methyl-4-amino-5-hydroxymethylpyrimidine diphosphate + H2O => 4-Amino-2-methyl-5-phosphomethylpyrimidine + H+ + Phosphate  (cytosol)
   Genes: WP_021700243.1

32. 5-amino-6-(5-phosphoribosylamino)uracil reductase, EC 1.1.1.193
   5-Amino-6-(5'-phosphoribosylamino)uracil + H+ + NADPH => 5-Amino-6-(5'-phosphoribitylamino)uracil + NADP+  (cytosol)
   Genes: WP_061905494.1

33. Pyrimidine phosphatase, EC 3.1.3.-
   5-Amino-6-(5'-phosphoribitylamino)uracil + H2O => 4-(1-D-Ribitylamino)-5-aminouracil + Phosphate  (cytosol)
   Genes: WP_061904870.1

34. Riboflavin synthase, EC 2.5.1.78
   4-(1-D-Ribitylamino)-5-aminouracil + 3,4-dihydroxy-2-butanone 4-phosphate => 6,7-Dimethyl-8-(1-D-ribityl)lumazine + 2 H2O + Phosphate  (cytosol)
   Genes: WP_061905491.1

35. Riboflavin synthase, EC 2.5.1.9
   2 6,7-Dimethyl-8-(1-D-ribityl)lumazine => 4-(1-D-Ribitylamino)-5-aminouracil + Riboflavin  (cytosol)
   Genes: WP_061905493.1

36. Flavin reductase (NAD), EC 1.5.1.41
   H+ + NADH + Riboflavin => NAD+ + Reduced riboflavin  (cytosol)
   Genes: WP_061903021.1

37. Riboflavin kinase, EC 2.7.1.26
   ATP + Riboflavin => ADP + FMN + H+  (cytosol)
   Genes: WP_061905401.1

38. FMN adenylyltransferase, EC 2.7.7.2
   ATP + FMN + H+ => FAD + Diphosphate  (cytosol)
   Genes: WP_061905401.1

39. FMN reductase, EC 1.5.1.42
   FMN + H+ + NADH => Reduced FMN + NAD+  (cytosol)
   Genes: WP_061903021.1 or WP_061903666.1 or WP_061905571.1

40. FMN reductase, EC 1.5.1.39
   FMN + H+ + NADPH => Reduced FMN + NADP+  (cytosol)
   Genes: WP_061902976.1 or WP_061903021.1 or WP_061905571.1

41. Aspartate 1-decarboxylase, EC 4.1.1.15
   L-Aspartate + H+ => Beta-Alanine + CO2  (cytosol)
   Genes: WP_021700408.1 or WP_061904033.1

42. Pantothenate synthase, EC 6.3.2.1
   Beta-Alanine + ATP + (R)-Pantoate => AMP + H+ + (R)-Pantothenate + Diphosphate  (cytosol)
   Genes: WP_021700407.1

43. Pantothenate kinase, EC 2.7.1.33
   ATP + (R)-Pantothenate => D-4'-Phosphopantothenate + ADP + H+  (cytosol)
   Genes: WP_061905531.1

44. L-aspartate oxidase, EC 1.4.3.16
   L-Aspartate + O2 => H+ + Hydrogen peroxide + Iminoaspartate  (cytosol)
   Genes: WP_061903765.1

45. Quinolinate synthase, EC 2.5.1.72
   Dihydroxyacetone phosphate + Iminoaspartate => 2 H2O + Phosphate + Quinolinate  (cytosol)
   Genes: WP_061904986.1

46. Nicotinate-nucleotide diphosphorylase (carboxylating), EC 2.4.2.19
   2 H+ + 5-Phospho-alpha-D-ribose 1-diphosphate + Quinolinate => CO2 + Nicotinate D-ribonucleotide + Diphosphate  (cytosol)
   Genes: WP_061905365.1

47. Biotin synthase (ala-L producing)
   L-Cysteine + Dethiobiotin => L-Alanine + Biotin + 2 H+  (cytosol)
   Genes: WP_061903161.1

48. Biotin synthase, EC 2.8.1.6
   Dethiobiotin + 2 Sulfur <=> Biotin + Hydrogen sulfide  (cytosol)

49. Biotin synthase, EC 2.8.1.6
   S-Adenosyl-L-methionine + Dethiobiotin + Sulfur => Biotin + 5'-Deoxyadenosine + H+ + L-Methionine  (cytosol)
   Genes: WP_061903161.1

50. 5'-deoxyadenosine nuclosidase
   5'-Deoxyadenosine + H2O => 5'-deoxyribose + Adenine  (cytosol)

51. Chorismate pyruvate lyase, EC 4.1.3.40
   Chorismate => 4-Hydroxybenzoate + Pyruvate  (cytosol)
   Genes: WP_061905598.1

52. Cyclic pyranopterin monophosphate synthase, EC 4.1.99.18
   GTP + H2O => Cyclic pyranopterin monophosphate + Diphosphate  (cytosol)

53. Molybdopterin synthase
   Cyclic pyranopterin monophosphate + Cu2+ + 2 MoaD Protein with thiocarboxylate => 5 H+ + 2 MoaD Protein with carboxylate + Molybdopterin  (cytosol)
   Genes: WP_021701144.1 and WP_061903575.1

54. Molybdopterin synthase sulfurylase
   ATP + H+ + MoaD Protein with carboxylate => MoaD Protein with bound AMP + Diphosphate  (cytosol)
   Genes: WP_061905647.1

55. MoaD sulfuration (nadh, assumed)
   IscS with bound sulfur + MoaD Protein with bound AMP + NADH => AMP + IscS sulfur acceptor protein + MoaD Protein with thiocarboxylate + NAD+  (cytosol)
   Genes: WP_021701144.1 and WP_061905239.1

56. ISC Cysteine desulfuration
   L-Cysteine + IscS sulfur acceptor protein => L-Alanine + IscS with bound sulfur  (cytosol)
   Genes: WP_061905239.1

57. ISC [2Fe-2S] regeneration
   [2Fe-1S] desulfurated iron-sulfur cluster + IscS with bound sulfur + IscU scaffold protein => 4 H+ + IscS sulfur acceptor protein + IscU with bound [2Fe-2S] cluster  (cytosol)
   Genes: WP_021700354.1 and WP_061905239.1

58. ISC [2Fe-2S] Synthesis II
   FADH2 + 2 Fe2+ + 2 IscS with bound sulfur + IscU with bound [2Fe-2S] cluster => FAD + 6 H+ + 2 IscS sulfur acceptor protein + IscU with two bound [2Fe-2S] clusters  (cytosol)
   Genes: WP_021700059.1 and WP_021700354.1 and WP_061905239.1

59. ISC [4Fe-4S] Reduction
   FADH2 + 2 H+ + IscU with two bound [2Fe-2S] clusters => FAD + IscU with bound [4Fe-4S] cluster  (cytosol)
   Genes: WP_021700354.1

60. ISC [4Fe-4S] Transfer
   4 H+ + IscU with bound [4Fe-4S] cluster => [4Fe-4S] iron-sulfur cluster + IscU scaffold protein  (cytosol)
   Genes: WP_021700353.1 and WP_021700354.1

61. Lipoate synthase
   [4Fe-4S] iron-sulfur cluster + 2 S-Adenosyl-L-methionine + H+ + NAD+ + Octanoate (protein bound) => [2Fe-2S] iron-sulfur cluster + 2 5'-Deoxyadenosine + 2 Fe2+ + Lipoate (protein bound) + 2 L-Methionine + NADH  (cytosol)
   Genes: WP_061903329.1

62. Biotin synthase
   [2Fe-2S] iron-sulfur cluster + S-Adenosyl-L-methionine + Dethiobiotin => [2Fe-1S] desulfurated iron-sulfur cluster + Biotin + 5'-Deoxyadenosine + H+ + L-Methionine  (cytosol)
   Genes: WP_061903161.1

63. Ferrochelatase, EC 4.99.1.1
   Fe2+ + Protoporphyrin => 2 H+ + Protoheme  (cytosol)
   Genes: WP_061905171.1

64. Sirohydrochlorin ferrochelatase, EC 4.99.1.4
   Fe2+ + Sirohydrochlorin => 3 H+ + Siroheme  (cytosol)
   Genes: WP_061904536.1

65. ISC [2Fe-2S] Transfer
   4 H+ + IscU with bound [2Fe-2S] cluster => [2Fe-2S] iron-sulfur cluster + IscU scaffold protein  (cytosol)
   Genes: WP_021700353.1 and WP_021700354.1

66. Molybdopterin adenylyltransferase, EC 2.7.7.75
   ATP + H+ + Molybdopterin => Adenylated molybdopterin + Diphosphate  (cytosol)
   Genes: WP_061904740.1

67. Bis-molybdenum cofactor synthase
   Molybdenum cofactor + Adenylated molybdopterin => AMP + Bis-molybdenum cofactor + Cu2+  (cytosol)
   Genes: WP_061904739.1

68. Bis-molybdopterin guanine dinucleotide synthase (single GDP)
   Bis-molybdenum cofactor + GTP + H+ => Bis-molybdopterin mono-guanine dinucleotide + Diphosphate  (cytosol)
   Genes: WP_061904741.1

69. Bis-molybdopterin guanine dinucleotide synthase
   Bis-molybdopterin mono-guanine dinucleotide + GTP + H+ => Bis-molybdopterin guanine dinucleotide + Diphosphate  (cytosol)
   Genes: WP_061904741.1

70. Molybdenum cofactor synthase
   2 H+ + Molybdate + Adenylated molybdopterin => AMP + Cu2+ + H2O + Molybdenum cofactor  (cytosol)
   Genes: WP_061904739.1

71. 3,4-Dihydroxy-2-butanone-4-phosphate synthase, EC 4.1.99.12
   D-Ribulose 5-phosphate => 3,4-dihydroxy-2-butanone 4-phosphate + Formate + H+  (cytosol)
   Genes: WP_061905492.1

72. Dihydrofolate synthase, EC 6.3.2.17
   ATP + Dihydropteroate + L-Glutamate => ADP + 7,8-Dihydrofolate + H+ + Phosphate  (cytosol)
   Genes: WP_061903967.1

73. Dihydrofolate reductase, EC 1.5.1.3
   7,8-Dihydrofolate + H+ + NADPH <=> NADP+ + 5,6,7,8-Tetrahydrofolate  (cytosol)
   Genes: WP_061903815.1 or WP_061905048.1 or WP_082806353.1

74. Erythrose 4-phosphate dehydrogenase, EC 1.2.1.72
   D-Erythrose 4-phosphate + H2O + NAD+ <=> 4-Phospho-D-erythronate + 2 H+ + NADH  (cytosol)
   Genes: WP_061903096.1 or WP_061903928.1 or WP_061904975.1

75. Erythronate 4-phosphate (4per) dehydrogenase, EC 1.1.1.290
   4-Phospho-D-erythronate + NAD+ <=> H+ + NADH + 2-Oxo-3-hydroxy-4-phosphobutanoate  (cytosol)
   Genes: WP_061904341.1

76. O-Phospho-4-hydroxy-L-threonine:2-oxoglutarate aminotransferase, EC 2.6.1.52
   L-Glutamate + 2-Oxo-3-hydroxy-4-phosphobutanoate <=> 2-Oxoglutarate + O-Phospho-4-hydroxy-L-threonine  (cytosol)
   Genes: WP_061904835.1

77. 4-Hydroxy-L-threonine synthase, EC 4.2.3.1
   H2O + O-Phospho-4-hydroxy-L-threonine => 4-Hydroxy-L-threonine + Phosphate  (cytosol)
   Genes: WP_061905193.1

78. FAD reductase, EC 1.5.1.45
   FAD + H+ + NADH => FADH2 + NAD+  (cytosol)
   Genes: WP_061903021.1

79. Fe(III) reduction
   FADH2 + 2 Fe3+ => FAD + 2 Fe2+ + 2 H+  (cytosol)
   Genes: WP_061903021.1

80. Gamma-glutamylcysteine synthetase, EC 6.3.2.2
   ATP + L-Cysteine + L-Glutamate => ADP + Gamma-L-Glutamyl-L-cysteine + H+ + Phosphate  (cytosol)
   Genes: WP_061903048.1

81. Glutathione synthetase, EC 6.3.2.3
   ATP + Gamma-L-Glutamyl-L-cysteine + Glycine => ADP + Reduced glutathione + H+ + Phosphate  (cytosol)
   Genes: WP_061903072.1

82. Formaldehyde glutathione ligase (spontaneous), EC 4.4.1.22
   Formaldehyde + Reduced glutathione <=> Hydroxymethylglutathione  (cytosol)
   Genes: none (spontaneous)

83. Formaldehyde dehydrogenase, EC 1.1.1, 1.1.1.284
   Hydroxymethylglutathione + NAD+ <=> S-Formylglutathione + H+ + NADH  (cytosol)
   Genes: WP_061905134.1

84. S-Formylglutathione hydralase, EC 3.1.2.12
   S-Formylglutathione + H2O => Formate + Reduced glutathione + H+  (cytosol)
   Genes: WP_061905133.1

85. Glutathione oxidoreductase, EC 1.8.1.7
   Oxidized glutathione + H+ + NADPH <=> 2 Reduced glutathione + NADP+  (cytosol)
   Genes: WP_061904404.1

86. Glutathione hydralase (periplasmic), EC 3.4.19, 3.4.19.13
   Reduced glutathione + H2O => Cys-Gly + L-Glutamate  (periplasm)
   Genes: WP_061902607.1

87. GTP cyclohydrolase I, EC 3.5.4.16
   GTP + H2O => 2-Amino-4-hydroxy-6-(erythro-1,2,3-trihydroxypropyl)dihydropteridine triphosphate + Formate + H+  (cytosol)
   Genes: WP_021700792.1 or WP_061904486.1

88. Dihydroneopterin triphosphate pyrophosphatase, EC 3.6.1.67
   2-Amino-4-hydroxy-6-(erythro-1,2,3-trihydroxypropyl)dihydropteridine triphosphate + H2O => Dihydroneopterin monophosphate + H+ + Diphosphate  (cytosol)
   Genes: WP_021699084.1 or WP_061903434.1 or WP_061904322.1 or WP_061904862.1

89. Dihydroneopterin monophosphate dephosphorylase, EC 3.6.1.-
   Dihydroneopterin monophosphate + H2O => Dihydroneopterin + Phosphate  (cytosol)
   Genes: WP_021699084.1 or WP_061904322.1 or WP_061904862.1

90. GTP diphosphokinase, EC 2.7.6.5
   ATP + GTP => AMP + Guanosine 3'-diphosphate 5'-triphosphate + H+  (cytosol)
   Genes: WP_061905019.1

91. Guanosine-5'-triphosphate,3'-diphosphate diphosphatase, EC 3.6.1.40
   Guanosine 3'-diphosphate 5'-triphosphate + H2O => H+ + Phosphate + Guanosine 3',5'-bis(diphosphate)  (cytosol)
   Genes: WP_061903019.1

92. Guanosine-3',5'-bis(diphosphate) 3'-diphosphatase, EC 3.1.7.2
   H2O + Guanosine 3',5'-bis(diphosphate) => GDP + Diphosphate  (cytosol)
   Genes: WP_061902699.1

93. Hydroxyethylthiazole kinase, EC 2.7.1.50
   4-Methyl-5-(2-hydroxyethyl)-thiazole + ATP => 4-Methyl-5-(2-phosphoethyl)-thiazole + ADP + H+  (cytosol)

94. Hydroxymethylpyrimidine kinase (ATP), EC 2.7.1.49
   4-Amino-5-hydroxymethyl-2-methylpyrimidine + ATP => 4-Amino-2-methyl-5-phosphomethylpyrimidine + ADP + H+  (cytosol)
   Genes: WP_021701870.1 or WP_061903343.1 or WP_061903668.1

95. Isochorismate synthase, EC 5.4.4.2
   Chorismate <=> Isochorismate  (cytosol)

96. Isochorismatase, EC 3.3.2.1
   H2O + Isochorismate => 2,3-Dihydro-2,3-dihydroxybenzoate + Pyruvate  (cytosol)

97. 2,3-dihydro-2,3-dihydroxybenzoate dehydrogenase, EC 1.3.1.28
   2,3-Dihydro-2,3-dihydroxybenzoate + NAD+ <=> 2,3-Dihydroxybenzoate + H+ + NADH  (cytosol)
   Genes: WP_061903753.1 or WP_061904023.1

98. 2,3-dihydroxybenzoate adenylate synthase, EC 2.7.7.58
   2,3-Dihydroxybenzoate + ATP => (2,3-Dihydroxybenzoyl)adenylate + Diphosphate  (cytosol)

99. Enterochelin synthase
   3 (2,3-Dihydroxybenzoyl)adenylate + 3 L-seryl-AMP => 6 AMP + Enterochelin + 6 H+  (cytosol)
   Genes: WP_061904891.1

100. Lipoyl(octanoyl) transferase
   H+ + Octanoyl-ACP (n-C8:0ACP) => Acyl carrier protein + Octanoate (protein bound)  (cytosol)
   Genes: WP_061903328.1

101. 3-methyl-2-oxobutanoate hydroxymethyltransferase, EC 2.1.2.11
   3-Methyl-2-oxobutanoate + H2O + 5,10-Methylenetetrahydrofolate => 2-Dehydropantoate + 5,6,7,8-Tetrahydrofolate  (cytosol)
   Genes: WP_021700406.1

102. 2-dehydropantoate 2-reductase, EC 1.1.1.169
   2-Dehydropantoate + H+ + NADPH => NADP+ + (R)-Pantoate  (cytosol)
   Genes: WP_061903436.1 or WP_061904384.1

103. NAD diphosphatase, EC 3.6.1.9
   H2O + NAD+ => AMP + 2 H+ + NMN  (cytosol)
   Genes: WP_061904155.1 or WP_061904296.1

104. NMN nucleosidase, EC 3.2.2.14
   H2O + NMN => H+ + Nicotinamide + Alpha-D-Ribose 5-phosphate  (cytosol)

105. Nicotinamidase, EC 3.5.1.19
   H2O + Nicotinamide => Nicotinate + Ammonium  (cytosol)
   Genes: WP_021699624.1 or WP_021700174.1 or WP_061904654.1

106. Nicotinic acid mononucleotide pyrophosphorylase, EC 6.3.4.21
   ATP + H2O + Nicotinate + 5-Phospho-alpha-D-ribose 1-diphosphate => ADP + Nicotinate D-ribonucleotide + Phosphate + Diphosphate  (cytosol)
   Genes: WP_061904050.1

107. NAD kinase, EC 2.7.1.23
   ATP + NAD+ => ADP + H+ + NADP+  (cytosol)
   Genes: WP_021699696.1

108. Nmn hydrolysis, EC 3.1.3.5
   H2O + NMN => Phosphate + N Ribosylnicotinamide C11H15N2O5  (extracellular space)
   Genes: WP_021700277.1

109. Naphthoate synthase, EC 4.1.3.36
   O-Succinylbenzoyl-CoA => CoA + 1,4-Dihydroxy-2-naphthoate  (cytosol)
   Genes: WP_061905017.1

110. Phosphopantothenoylcysteine decarboxylase, EC 4.1.1.36
   N-((R)-4-Phosphopantothenoyl)-L-cysteine + H+ => CO2 + Pantetheine 4'-phosphate  (cytosol)
   Genes: WP_061902690.1

111. Pantetheine-phosphate adenylyltransferase, EC 2.7.7.3
   ATP + H+ + Pantetheine 4'-phosphate => Dephospho-CoA + Diphosphate  (cytosol)
   Genes: WP_021699996.1

112. Dephospho-CoA kinase, EC 2.7.1.24
   ATP + Dephospho-CoA => ADP + CoA + H+  (cytosol)
   Genes: WP_061905376.1

113. Ribosylnicotinamide kinase, EC 2.7.1.22
   ATP + N Ribosylnicotinamide C11H15N2O5 => ADP + H+ + NMN  (cytosol)
   Genes: WP_061904216.1

114. (L-seryl)adenylate synthase
   ATP + H+ + L-Serine <=> Diphosphate + L-seryl-AMP  (cytosol)
   Genes: WP_061904413.1

115. Coproporphyrinogen oxidase (O2 required), EC 1.3.3.3
   Coproporphyrinogen III + 2 H+ + O2 => 2 CO2 + 2 H2O + Protoporphyrinogen IX  (cytosol)
   Genes: WP_061905608.1

116. Protoporphyrinogen oxidase (aerobic), EC 1.3.3.4
   1.5 O2 + Protoporphyrinogen IX => 3 H2O + Protoporphyrin  (cytosol)
   Genes: WP_061903468.1 or WP_061905535.1

117. Oxygen Independent coproporphyrinogen-III oxidase, EC 1.3.99.22
   2 S-Adenosyl-L-methionine + Coproporphyrinogen III => 2 CO2 + 2 5'-Deoxyadenosine + 2 L-Methionine + Protoporphyrinogen IX  (cytosol)
   Genes: WP_061904320.1 or WP_082806371.1

118. Glutamate-1-semialdehyde aminotransferase, EC 5.4.3.8
   L-Glutamate 1-semialdehyde <=> 5-Amino-4-oxopentanoate  (cytosol)
   Genes: WP_061903342.1 or WP_061905510.1 or WP_061905603.1

119. Porphobilinogen synthase, EC 4.2.1.24
   2 5-Amino-4-oxopentanoate => H+ + 2 H2O + Porphobilinogen  (cytosol)
   Genes: WP_061902637.1

120. Hydroxymethylbilane synthase, EC 4.3.1.8
   H2O + 4 Porphobilinogen => Hydroxymethylbilane + 4 Ammonium  (cytosol)
   Genes: WP_061902651.1

121. Uroporphyrinogen-III synthase, EC 4.2.1.75
   Hydroxymethylbilane => H2O + Uroporphyrinogen III  (cytosol)
   Genes: WP_061902650.1

122. Uroporphyrinogen methyltransferase, EC 2.1.1.107
   2 S-Adenosyl-L-methionine + Uroporphyrinogen III => 2 S-Adenosyl-L-homocysteine + Dihydrosirohydrochlorin + H+  (cytosol)
   Genes: WP_061904501.1 or WP_061904536.1 or WP_082806355.1

123. Sirohydrochlorin dehydrogenase (NAD), EC 1.3.1.76
   Dihydrosirohydrochlorin + NAD+ => H+ + NADH + Sirohydrochlorin  (cytosol)
   Genes: WP_061904536.1

124. Uroporphyrinogen decarboxylase (uroporphyrinogen III), EC 4.1.1.37
   4 H+ + Uroporphyrinogen III => 4 CO2 + Coproporphyrinogen III  (cytosol)
   Genes: WP_021698824.1

125. Glutamyl-tRNA reductase, EC 1.2.1.70
   L-Glutamyl-tRNA(Glu) + H+ + NADPH => L-Glutamate 1-semialdehyde + NADP+ + TRNA (Glu)  (cytosol)
   Genes: WP_061903466.1

126. Glutamyl-tRNA synthetase, EC 6.1.1.24
   ATP + L-Glutamate + TRNA (Glu) => AMP + L-Glutamyl-tRNA(Glu) + Diphosphate  (cytosol)
   Genes: WP_061903950.1 or WP_061905268.1

Genes: WP_021700243.1, WP_061905193.1, WP_061904694.1, WP_061904695.1, WP_021698854.1, WP_061903316.1, WP_021699859.1, WP_061905459.1, WP_061905494.1, WP_021700408.1, WP_061904033.1, WP_061903765.1, WP_061904739.1, WP_061904741.1, WP_061903161.1, WP_061903463.1, WP_061905598.1, WP_061905608.1, WP_061904320.1, WP_082806371.1, WP_061905492.1, WP_061903753.1, WP_061904023.1, WP_061903815.1, WP_061905048.1, WP_082806353.1, WP_061903967.1, WP_061905480.1, WP_021702347.1, WP_021699084.1, WP_061904322.1, WP_061904862.1, WP_061903434.1, WP_061905376.1, WP_061903436.1, WP_061904384.1, WP_061905658.1, WP_061905484.1, WP_061903096.1, WP_061903928.1, WP_061904975.1, WP_061904891.1, WP_061903021.1, WP_061905134.1, WP_061905171.1, WP_061905401.1, WP_061903666.1, WP_061905571.1, WP_061902976.1, WP_061903342.1, WP_061905510.1, WP_061905603.1, WP_061903048.1, WP_061903466.1, WP_061903950.1, WP_061905268.1, WP_061904404.1, WP_061902607.1, WP_061903072.1, WP_021700792.1, WP_061904486.1, WP_061903019.1, WP_061905019.1, WP_061902708.1, WP_021700885.1, WP_061902651.1, WP_021701870.1, WP_061903343.1, WP_061903668.1, WP_021700354.1, WP_061905239.1, WP_021700059.1, WP_021700353.1, WP_061903513.1, WP_061905397.1, WP_061903328.1, WP_061903329.1, WP_061903496.1, WP_061905131.1, WP_061903645.1, WP_021701144.1, WP_021700406.1, WP_061904740.1, WP_061903575.1, WP_061905647.1, WP_061904155.1, WP_061904296.1, WP_021699696.1, WP_061904050.1, WP_021700277.1, WP_021699624.1, WP_021700174.1, WP_061904654.1, WP_061905365.1, WP_061905017.1, WP_061905405.1, WP_061904835.1, WP_061903020.1, WP_061903191.1, WP_021700407.1, WP_061903917.1, WP_061903770.1, WP_061905552.1, WP_061904341.1, WP_061904870.1, WP_061905531.1, WP_061902637.1, WP_061902690.1, WP_061902699.1, WP_061903468.1, WP_061905535.1, WP_021699996.1, WP_061904986.1, WP_061905491.1, WP_061905493.1, WP_061904216.1, WP_061904413.1, WP_061905133.1, WP_061904536.1, WP_061905490.1, WP_061905600.1, WP_061903116.1, WP_021701223.1, WP_061904501.1, WP_082806355.1, WP_061902650.1, WP_021698824.1

Subsystem: Cofactor and Prosthetic Group Biosynthesis